One subsystem of Generated by homology with MetaCyc database (JunGeng/Microbiota-D3), a genome-scale metabolic model of Collinsella aerofaciens ATCC 25986: 8 reactions and 8 genes.

1. fructose-bisphosphate aldolase;fructose-1,6-bisphosphate aldolase;D-fructose-1,6-bisphosphate D-glyceraldehyde-3-phosphate-lyase (glycerone-phosphate-forming);fructose bisphosphate aldolase;D-fructose 1,6-bisphosphate aldolase, EC 4.1.2.13
   beta-D-fructose 1,6-bisphosphate <-> glycerone phosphate + D-glyceraldehyde 3-phosphate  (system)
   Genes: fba

2. triose phosphate isomerase;D-glyceraldehyde-3-phosphate aldose-ketose-isomerase;triosephosphate isomerase;triose-phosphate isomerase, EC 5.3.1.1
   D-glyceraldehyde 3-phosphate <-> glycerone phosphate  (system)
   Genes: tpiA or GXM19_RS00310

3. glyceraldehyde-3-phosphate dehydrogenase;NAD-dependent glyceraldehyde-3-phosphate dehydrogenase;NAD+-dependent glyceraldehyde-3-phosphate dehydrogenase;glyceraldehyde 3-phosphate dehydrogenase, EC 1.2.1.12
   D-glyceraldehyde 3-phosphate + NAD+ + phosphate <-> 3-phospho-D-glyceroyl-phosphate + NADH + H+  (system)
   Genes: gap

4. phosphoglycerate kinase;3-phosphoglycerate kinase, EC 2.7.2.3
   ATP + 3-phospho-D-glycerate <-> ADP + 3-phospho-D-glyceroyl-phosphate  (system)
   Genes: GXM19_RS00310

5. 2,3-bisphosphoglycerate-independent phosphoglycerate mutase;2,3-bisphosphoglycerate-dependent phosphoglycerate mutase;cofactor-independent phosphoglycerate mutase, EC 5.4.2.12
   2-phospho-D-glycerate <-> 3-phospho-D-glycerate  (system)
   Genes: gpmI

6. enolase;phosphoglycerate enolase;phosphopyruvate hydratase, EC 4.2.1.11
   2-phospho-D-glycerate <-> phosphoenolpyruvate + H2O  (system)
   Genes: eno

7. phosphohexose isomerase;phosphoglucose isomerase;glucose-6-phosphate isomerase;Glucose-6-phosphate isomerase;glucose 6-phosphate isomerase, EC 5.3.1.9
   D-glucose-6-phosphate <-> beta-D-fructofuranose 6-phosphate  (system)
   Genes: pgi

8. phosphoenolpyruvate carboxykinase (ATP), EC 4.1.1.49
   ATP + oxaloacetate -> ADP + CO2 + phosphoenolpyruvate  (system)
   Genes: pckA

Subsystem: gluconeogenesis I